Pathway: Citrate cycle (TCA cycle) - Bacillus anthracis SVA11
KEGG pathway bans00020
Organism: Bacillus anthracis SVA11 (Prokaryotes > Bacteria > Bacilli > Bacillus)
Projected from a reference pathway through KEGG orthologs, so not all of it need apply to this organism.
Class: Metabolism > Carbohydrate metabolism

Citrate cycle (TCA cycle, Krebs cycle) (module M00009, complete in this genome)
(1) Acetyl-CoA + Oxaloacetate <=> Citrate. Citrate + CoA <=> Acetyl-CoA + H2O + Oxaloacetate (R00351, EC 2.3.3.1, 2.3.3.5). Catalysed by citrate synthase: BAPAT_2242; 2-methylcitrate synthase: BAPAT_4640.
(2) Citrate <=> Isocitrate. Citrate <=> cis-Aconitate + H2O (R01325, EC 4.2.1.3). Catalysed by aconitate hydratase A / 2-methylisocitrate dehydratase: BAPAT_3518. Then: Isocitrate <=> cis-Aconitate + H2O (R01900, EC 4.2.1.3). Catalysed by aconitate hydratase A / 2-methylisocitrate dehydratase: BAPAT_3518. Alternatively: Citrate <=> Isocitrate (R01324, EC 4.2.1.3). Catalysed by aconitate hydratase A / 2-methylisocitrate dehydratase: BAPAT_3518.
(3) Isocitrate => 2-Oxoglutarate. Isocitrate + NADP+ <=> Oxalosuccinate + NADPH + H+ (R01899, EC 1.1.1.42). Catalysed by isocitrate dehydrogenase: BAPAT_4639. Then: Oxalosuccinate <=> 2-Oxoglutarate + CO2 (R00268, EC 1.1.1.42). Catalysed by isocitrate dehydrogenase: BAPAT_4639. Alternatively: Isocitrate + NADP+ <=> 2-Oxoglutarate + CO2 + NADPH + H+ (R00267, EC 1.1.1.42). Catalysed by isocitrate dehydrogenase: BAPAT_4639.
(4) 2-Oxoglutarate + Enzyme N6-(lipoyl)lysine => [Dihydrolipoyllysine-residue succinyltransferase] S-succinyldihydrolipoyllysine. 2-Oxoglutarate + Thiamin diphosphate <=> 3-Carboxy-1-hydroxypropyl-ThPP + CO2 (R00621, EC 1.2.4.2). Catalysed by 2-oxoglutarate dehydrogenase E1 component: BAPAT_1197. Then: 3-Carboxy-1-hydroxypropyl-ThPP + Enzyme N6-(lipoyl)lysine <=> [Dihydrolipoyllysine-residue succinyltransferase] S-succinyldihydrolipoyllysine + Thiamin diphosphate (R03316, EC 1.2.4.2). Catalysed by 2-oxoglutarate dehydrogenase E1 component: BAPAT_1197. Alternatively: 2-Oxoglutarate + Enzyme N6-(lipoyl)lysine <=> [Dihydrolipoyllysine-residue succinyltransferase] S-succinyldihydrolipoyllysine + CO2 (R01700, EC 1.2.4.2). Catalysed by 2-oxoglutarate dehydrogenase E1 component: BAPAT_1197.
(5) [Dihydrolipoyllysine-residue succinyltransferase] S-succinyldihydrolipoyllysine <=> Succinyl-CoA + Enzyme N6-(dihydrolipoyl)lysine. Succinyl-CoA + Enzyme N6-(dihydrolipoyl)lysine <=> CoA + [Dihydrolipoyllysine-residue succinyltransferase] S-succinyldihydrolipoyllysine (R02570, EC 2.3.1.61). Catalysed by 2-oxoglutarate dehydrogenase E2 component (dihydrolipoamide succinyltransferase): BAPAT_1196.
(6) Enzyme N6-(dihydrolipoyl)lysine <=> Enzyme N6-(lipoyl)lysine. Enzyme N6-(dihydrolipoyl)lysine + NAD+ <=> Enzyme N6-(lipoyl)lysine + NADH + H+ (R07618, EC 1.8.1.4). Catalysed by dihydrolipoyl dehydrogenase: BAPAT_2664, BAPAT_4010, BAPAT_4206.
* Alternative to steps 4-5: 2-Oxoglutarate <=> Succinyl-CoA. 2 Reduced ferredoxin + Succinyl-CoA + CO2 + 2 H+ <=> 2 Oxidized ferredoxin + 2-Oxoglutarate + CoA (R01197, EC 1.2.7.11, 1.2.7.3). Catalysed by 2-oxoglutarate/2-oxoacid ferredoxin oxidoreductase subunit alpha: BAPAT_3746; 2-oxoglutarate/2-oxoacid ferredoxin oxidoreductase subunit beta: BAPAT_3745.
(7) Succinyl-CoA <=> Succinate. ATP + Succinate + CoA <=> ADP + Orthophosphate + Succinyl-CoA (R00405, EC 6.2.1.5). Catalysed by succinyl-CoA synthetase alpha subunit: BAPAT_3807; succinyl-CoA synthetase beta subunit: BAPAT_3808. Alternatively: Succinyl-CoA + Acetate <=> Acetyl-CoA + Succinate (R10343, EC 2.8.3.18). Catalysed by succinyl-CoA:acetate CoA-transferase: BAPAT_1777.
(8) Succinate <=> Fumarate. Quinone + Succinate <=> Hydroquinone + Fumarate (R02164, EC 1.3.5.1). Catalysed by succinate dehydrogenase flavoprotein subunit: BAPAT_4562; succinate dehydrogenase iron-sulfur subunit: BAPAT_4561; succinate dehydrogenase cytochrome b subunit: BAPAT_4563.
(9) Fumarate <=> (S)-Malate. (S)-Malate <=> Fumarate + H2O (R01082, EC 4.2.1.2). Catalysed by fumarate hydratase, class I: BAPAT_0405; fumarate hydratase, class II: BAPAT_1684.
(10) (S)-Malate => Oxaloacetate. (S)-Malate + NAD+ <=> Oxaloacetate + NADH + H+ (R00342, EC 1.1.1.37). Catalysed by malate dehydrogenase: BAPAT_4638. Alternatively: (S)-Malate + Quinone <=> Oxaloacetate + Hydroquinone (R00361, EC 1.1.5.4). Catalysed by malate dehydrogenase (quinone): BAPAT_2851.

Pyruvate oxidation, pyruvate => acetyl-CoA (module M00307, complete in this genome)
(1) Pyruvate + Thiamin diphosphate => 2-(alpha-Hydroxyethyl)thiamine diphosphate. Pyruvate + Thiamin diphosphate <=> 2-(alpha-Hydroxyethyl)thiamine diphosphate + CO2 (R00014, EC 1.2.4.1). Catalysed by pyruvate dehydrogenase E1 component subunit alpha: BAPAT_4013; pyruvate dehydrogenase E1 component subunit beta: BAPAT_4012.
(2) 2-(alpha-Hydroxyethyl)thiamine diphosphate + Enzyme N6-(lipoyl)lysine <=> [Dihydrolipoyllysine-residue acetyltransferase] S-acetyldihydrolipoyllysine + Thiamin diphosphate (R03270, EC 1.2.4.1). Catalysed by pyruvate dehydrogenase E1 component subunit alpha: BAPAT_4013; pyruvate dehydrogenase E1 component subunit beta: BAPAT_4012.
(3) [Dihydrolipoyllysine-residue acetyltransferase] S-acetyldihydrolipoyllysine <=> Acetyl-CoA + Enzyme N6-(dihydrolipoyl)lysine. Acetyl-CoA + Enzyme N6-(dihydrolipoyl)lysine <=> CoA + [Dihydrolipoyllysine-residue acetyltransferase] S-acetyldihydrolipoyllysine (R02569, EC 2.3.1.12). Catalysed by pyruvate dehydrogenase E2 component (dihydrolipoyllysine-residue acetyltransferase): BAPAT_2665, BAPAT_4011.
* Alternative to steps 1-3: Pyruvate => Acetyl-CoA. Pyruvate + CoA + NAD+ <=> Acetyl-CoA + CO2 + NADH + H+ (R00209, EC 1.2.1.104). Catalysed by pyruvate dehydrogenase E1 component subunit alpha: BAPAT_4013; pyruvate dehydrogenase E1 component subunit beta: BAPAT_4012; dihydrolipoyl dehydrogenase: BAPAT_2664, BAPAT_4010, BAPAT_4206; pyruvate dehydrogenase E2 component (dihydrolipoyllysine-residue acetyltransferase): BAPAT_2665, BAPAT_4011. Alternatively: 2 Reduced ferredoxin + Acetyl-CoA + CO2 + 2 H+ <=> 2 Oxidized ferredoxin + Pyruvate + CoA (R01196, EC 1.2.7.11). Catalysed by 2-oxoglutarate/2-oxoacid ferredoxin oxidoreductase subunit alpha: BAPAT_3746; 2-oxoglutarate/2-oxoacid ferredoxin oxidoreductase subunit beta: BAPAT_3745.
(4) Enzyme N6-(dihydrolipoyl)lysine <=> Enzyme N6-(lipoyl)lysine. Reaction R07618 (BAPAT_2664, BAPAT_4010, BAPAT_4206), as in step 6 of module M00009.

Further reactions
* Oxaloacetate => Phosphoenolpyruvate. ATP + Oxaloacetate <=> ADP + Phosphoenolpyruvate + CO2 (R00341, EC 4.1.1.49). Catalysed by phosphoenolpyruvate carboxykinase (ATP): BAPAT_4818.
* Pyruvate => Oxaloacetate. ATP + Pyruvate + HCO3- <=> ADP + Orthophosphate + Oxaloacetate (R00344, EC 6.4.1.1). Catalysed by pyruvate carboxylase: BAPAT_3988.

Modules complete in this genome
* Citrate cycle, first carbon oxidation, oxaloacetate => 2-oxoglutarate (M00010)
* Citrate cycle, second carbon oxidation, 2-oxoglutarate => oxaloacetate (M00011)
* Gluconeogenesis, oxaloacetate => fructose-6P (M00003)
* Citrate cycle (TCA cycle, Krebs cycle) (M00009)
* Pyruvate oxidation, pyruvate => acetyl-CoA (M00307)
* Methylcitrate cycle (M00982)
